E. coli MG1655 (complicatedZ/CGP): Pentose and glucuronate interconversions
Organism: an organism or community that the file does not name
25 reactions and 25 genes.
The model file names no subsystems; reactions are grouped by the subsystem or pathway that their identifiers have in BiGG, VMH, KEGG or MetaCyc, so a group may be only a fragment of its pathway.

1. ATP:D-ribulose 5-phosphotransferase (rxn01114_c0), EC 2.7.1.16, 2.7.1.47
   ATP + D-Ribulose => ADP + H+ + D-Ribulose5-phosphate  (cytosol)
   Genes: JFOAJCFA_00065

2. 5-Dehydro-4-deoxy-D-glucuronate ketol-isomerase (rxn03043_c0), EC 5.3.1.17
   5-Dehydro-4-deoxy-D-glucuronate <=> 2,5-Diketo-3-deoxy-D-gluconate  (cytosol)
   Genes: JFOAJCFA_03000

3. 2-Dehydro-3-deoxy-D-gluconate:NAD+ 5-oxidoreductase (rxn01124_c0), EC 1.1.1.125, 1.1.1.127
   NAD + 2-keto-3-deoxygluconate <=> NADH + H+ + 2,5-Diketo-3-deoxy-D-gluconate  (cytosol)
   Genes: JFOAJCFA_02999

4. L-Arabinose aldose-ketose-isomerase (rxn01292_c0), EC 5.3.1.4
   L-Arabinose <=> L-Ribulose  (cytosol)
   Genes: JFOAJCFA_00064

5. ATP:L-ribulose 5-phosphotransferase (rxn01763_c0), EC 2.7.1.16
   ATP + L-Ribulose => ADP + H+ + L-ribulose-5-phosphate  (cytosol)
   Genes: JFOAJCFA_00065

6. L-ribulose-5-phosphate 4-epimerase (rxn04082_c0), EC 5.1.3.4
   L-ribulose-5-phosphate <=> D-Xylulose5-phosphate  (cytosol)
   Genes: JFOAJCFA_00061

7. L-ribulose-5-phosphate 3-epimerase (rxn02321_c0), EC 5.-.-.-, 5.1.3.1, 5.1.3.22
   L-ribulose-5-phosphate <=> L-Xylulose 5-phosphate  (cytosol)
   Genes: JFOAJCFA_04445 or JFOAJCFA_03767

8. D-xylose aldose-ketose-isomerase (rxn01044_c0), EC 5.3.1.5
   Xylose <=> D-Lyxulose  (cytosol)
   Genes: JFOAJCFA_03750

9. ATP:D-xylulose 5-phosphotransferase (rxn01199_c0), EC 2.7.1.17
   ATP + D-Lyxulose => ADP + H+ + D-Xylulose5-phosphate  (cytosol)
   Genes: JFOAJCFA_03749

10. UTP:alpha-D-glucose-1-phosphate uridylyltransferase (rxn00213_c0), EC 2.7.7.9
   UTP + Glucose-1-phosphate => PPi + UDP-glucose  (cytosol)
   Genes: JFOAJCFA_01311 or JFOAJCFA_02153

11. UDP-glucose:NAD+ 6-oxidoreductase (rxn00211_c0), EC 1.1.1.22
   H2O + 2 NAD + UDP-glucose <=> 2 NADH + 3 H+ + UDPglucuronate  (cytosol)
   Genes: JFOAJCFA_02137

12. 3-Dehydro-L-gulonate:NADP+ 2-oxidoreductase (rxn01912_c0), EC 1.1.1.130
   NADP + 3-Dehydro-L-gulonate <=> NADPH + H+ + 2,3-Dioxo-L-gulonate  (cytosol)
   Genes: JFOAJCFA_03760

13. 3-Dehydro-L-gulonate:NAD+ 2-oxidoreductase (rxn01911_c0), EC 1.1.1.130
   NAD + 3-Dehydro-L-gulonate <=> NADH + H+ + 2,3-Dioxo-L-gulonate  (cytosol)
   Genes: JFOAJCFA_03760

14. ATP:3-dehydro-L-gulonate 6-phosphotransferase (rxn04930_c0), EC 2.7.1.53
   ATP + 3-Dehydro-L-gulonate => ADP + H+ + 3-keto-L-gulonate-6-phosphate  (cytosol)
   Genes: JFOAJCFA_03765

15. 3-dehydro-L-gulonate-6-phosphate carboxy-lyase (rxn04928_c0), EC 4.1.1.85
   H+ + 3-keto-L-gulonate-6-phosphate => CO2 + L-Xylulose 5-phosphate  (cytosol)
   Genes: JFOAJCFA_03766 or JFOAJCFA_04444

16. D-Galacturonate aldose-ketose-isomerase (rxn01457_c0), EC 5.3.1.12
   D-Galacturonate <=> D-Tagaturonate  (cytosol)
   Genes: JFOAJCFA_03256

17. D-Altronate:NAD+ 3-oxidoreductase (rxn01857_c0), EC 1.1.1.58
   NAD + D-Altronate <=> NADH + H+ + D-Tagaturonate  (cytosol)
   Genes: JFOAJCFA_01609

18. D-Galacturonate aldose-ketose-isomerase (rxn15293_c0), EC 5.3.1.12
   galacturonate <=> D-Tagaturonate  (cytosol)
   Genes: JFOAJCFA_03256

19. ATP:L-xylulose 1-phosphotransferase (rxn01390_c0), EC 2.7.1.5
   ATP + L-Lyxulose => ADP + H+ + L-Xylulose 1-phosphate  (cytosol)
   Genes: JFOAJCFA_04112

20. D-altronate hydro-lyase (2-dehydro-3-deoxy-D-gluconate-forming) (rxn01122_c0), EC 4.2.1.7
   D-Altronate => H2O + 2-keto-3-deoxygluconate  (cytosol)
   Genes: JFOAJCFA_03255

21. ATP:L-xylulose 5-phosphotransferase (rxn01389_c0), EC 2.7.1.53
   ATP + L-Lyxulose => ADP + H+ + L-Xylulose 5-phosphate  (cytosol)
   Genes: JFOAJCFA_03765

22. D-Mannonate:NAD+ 5-oxidoreductase (rxn01775_c0), EC 1.1.1.57
   NAD + D-Mannonate <=> NADH + H+ + D-Fructuronate  (cytosol)
   Genes: JFOAJCFA_04575 or JFOAJCFA_01632

23. D-glucuronate aldose-ketose-isomerase (rxn01080_c0), EC 5.3.1.12
   Glucuronate <=> D-Fructuronate  (cytosol)
   Genes: JFOAJCFA_03256

24. D-mannonate hydro-lyase (rxn03885_c0), EC 4.2.1.8
   D-Mannonate => H2O + 2-keto-3-deoxygluconate  (cytosol)
   Genes: JFOAJCFA_04574 or JFOAJCFA_01674

25. L-lyxose aldose-ketose-isomerase (rxn01394_c0), EC 5.3.1.-
   L-Lyxulose <=> L-Lyxose  (cytosol)
   Genes: JFOAJCFA_04111